Glycerolipid metabolism in Staphylococcus aureus subsp. aureus JH9
Subsystem of 359786.13 (emmamglass/PATHGENN), a genome-scale metabolic model of Staphylococcus aureus subsp. aureus JH9. It holds 9 reactions and 18 genes.
The model file names no subsystems; reactions are grouped by the subsystem or pathway that their identifiers have in BiGG, VMH, KEGG or MetaCyc, so a group may be only a fragment of its pathway.
Identifiers like sauz:SAZ172_0321 are KEGG genes, often of other species, which seem to stand in for this genome's matching genes.

reaction | equation | compartment | EC | gene rule | PMID
rxn15315_c: Triacylglycerol acylhydrolase | Triglyceride + H2O <=> 1,2-Diacyl-sn-glycerol + Fatty acid + H+ | cytosol | 3.1.1.3 | sauz:SAZ172_0321 or sau:SA2463 or sau:SA0309 | -
rxn32139_c: D-Glyceraldehyde:Nad+ Oxidoreductase | H2O + NAD + D-Glyceraldehyde => NADH + 2 H+ + Glycerate | cytosol | 1.2.1.3 | sau:SA0162 or sau:SA1924 or sah:SaurJH1_2010 | -
rxn00615_c: ATP:glycerol 3-phosphotransferase | Glycerol + ATP <=> ADP + H+ + Glycerol-3-phosphate | cytosol | 2.7.1.30 | sau:SA1141 | -
rxn15536_c: Diacylglycerol Acylhydrolase | 1,2-Diacyl-sn-glycerol + H2O <=> Carboxylic acid + Glyceride + H+ | cytosol | 3.1.1.3, 3.1.1.79 | sauz:SAZ172_0321 or sau:SA2463 or sau:SA0309 | -
rxn15667_c: Monoacylglycerol Acylhydrolase | H2O + Glyceride <=> Carboxylic acid + H+ + Glycerol | cytosol | 3.1.1.23, 3.1.1.79 | thb:N186_08475 or snl:BJD96_10735 or dmt:DESME_01210 | -
rxn06219_c: UDPglucose:1,2-diacylglycerol 3-D-glucosyltransferase | UDP-glucose + 1,2-Diacyl-sn-glycerol <=> Glcbeta1->3acyl2Gro + UDP | cytosol | 2.4.1.157, 2.4.1.336 | mbf:BHV42_03375 or sau:SA0875 or mpz:Marpi_0366 | -
rxn06671_c: Diglucosyl diacylglycerol synthase | UDP-glucose + Glcbeta1->3acyl2Gro <=> Diglucosyl-diacylglycerol + UDP | cytosol | 2.4.1.-, 2.4.1.315 | sau:SA0875 | -
rxn06850_c: Phosphatidylglycerol:Membrane-Derived-Oligosaccharide-D-Glucose Glycerophosphotransferase | Phosphatidylglycerol + Diglucosyl-diacylglycerol <=> Glycerophosphoglycoglycerolipid + 1,2-Diacyl-sn-glycerol | cytosol | 2.7.8.20 | orn:DV701_17895 or sau:SA0674 | -
rxn06139_c: ATP:1,2-diacylglycerol 3-phosphotransferase | ATP + 1,2-Diacyl-sn-glycerol <=> ADP + H+ + 1,2-diacyl-sn-glycerol 3-phosphate | cytosol | 2.7.1.107 | apr:Apre_0330 or sau:SA1714 or pswu:SY83_10295 | -